ATP-driven transport in an organism or community that the file does not name
Subsystem of SRR9274739.asm1 (Gibbons-Lab/2021_microbiome_course_data), a genome-scale metabolic model of an organism or community that the file does not name. It holds 10 reactions and 7 genes.
The model file names no subsystems; reactions are grouped by the subsystem or pathway that their identifiers have in BiGG, VMH, KEGG or MetaCyc, so a group may be only a fragment of its pathway.

1. L-arginine transport via ABC system, EC 3.6.3.21
   L-Arginine [extracellular space] + ATP [cytosol] + H2O [cytosol] -> ADP [cytosol] + L-Arginine [cytosol] + H+ [cytosol] + Phosphate [cytosol]
   Genes: k141_154_23 or k141_154_58 or k141_2_47 or k141_33_6 or k141_60_29

2. L-asparagine transport via ABC system
   L-Asparagine [extracellular space] + ATP [cytosol] + H2O [cytosol] -> ADP [cytosol] + L-Asparagine [cytosol] + H+ [cytosol] + Phosphate [cytosol]
   Genes: k141_154_23 or k141_33_6 or k141_60_29

3. Glycine transport via ABC system
   ATP [cytosol] + Glycine [extracellular space] + H2O [cytosol] -> ADP [cytosol] + Glycine [cytosol] + H+ [cytosol] + Phosphate [cytosol]
   Genes: k141_154_23 or k141_33_6 or k141_60_29

4. L-lysine transport via ABC system, EC 3.6.3.21
   ATP [cytosol] + H2O [cytosol] + L-Lysine [extracellular space] -> ADP [cytosol] + H+ [cytosol] + L-Lysine [cytosol] + Phosphate [cytosol]
   Genes: k141_154_23 or k141_33_6 or k141_60_29

5. NAabc
   ATP [cytosol] + H2O [cytosol] + Sodium [extracellular space] -> ADP [cytosol] + H+ [cytosol] + Sodium [cytosol] + Phosphate [cytosol]
   Genes: k141_5_133

6. PHEabc
   ATP [cytosol] + H2O [cytosol] + L-Phenylalanine [extracellular space] -> ADP [cytosol] + H+ [cytosol] + L-Phenylalanine [cytosol] + Phosphate [cytosol]
   Genes: k141_154_23 or k141_33_6 or k141_60_29

7. L-serine transport via ABC system
   ATP [cytosol] + H2O [cytosol] + L-Serine [extracellular space] -> ADP [cytosol] + H+ [cytosol] + Phosphate [cytosol] + L-Serine [cytosol]
   Genes: k141_154_23 or k141_33_6 or k141_60_29

8. L-threonine transport via ABC system
   ATP [cytosol] + H2O [cytosol] + L-Threonine [extracellular space] -> ADP [cytosol] + H+ [cytosol] + Phosphate [cytosol] + L-Threonine [cytosol]
   Genes: k141_154_23 or k141_33_6 or k141_33_8 or k141_60_29

9. TRPabc
   ATP [cytosol] + H2O [cytosol] + L-Tryptophan [extracellular space] -> ADP [cytosol] + H+ [cytosol] + Phosphate [cytosol] + L-Tryptophan [cytosol]
   Genes: k141_154_23 or k141_33_6 or k141_60_29

10. TYRabc
   ATP [cytosol] + H2O [cytosol] + L-Tyrosine [extracellular space] -> ADP [cytosol] + H+ [cytosol] + Phosphate [cytosol] + L-Tyrosine [cytosol]
   Genes: k141_154_23 or k141_33_6 or k141_60_29